Cardiolipin Biosynthesis CL(i-14:0/18:0/i-19:0/22:0) (SMP0320653, PW326323)

Organism: Mus musculus
Category: Metabolite Pathway / Metabolic
Propagated by homology from PW242050

Reactions among these elements
1. Dihydroxyacetone phosphate + NADH => Glycerol 3-phosphate + NAD; catalysed by Glycerol-3-phosphate dehydrogenase [NAD(+)], cytoplasmic (Gpd1)
2. Isotetradecanoyl-CoA + Glycerol 3-phosphate => Coenzyme A + LysoPA(i-14:0/0:0); catalysed by Glycerol-3-phosphate acyltransferase

Proteins
Glycerol-3-phosphate dehydrogenase [NAD(+)], cytoplasmic (Gpd1, P13707); Glycerol-3-phosphate dehydrogenase [NAD(+)], cytoplasmic (Gpd1, Q5DTS5); 1-Acyl-sn-glycerol-3-phosphate acyltransferase epsilon (Agpat5, Q9D1E8); 1-acyl-sn-glycerol-3-phosphate acyltransferase epsilon (Agpat5, Q8CGN6); Phosphatidate cytidylyltransferase 2 (Cds2, Q99L43); Phosphatidate cytidylyltransferase 2 (Cds2, Q6NSU1); CDP-diacylglycerol--glycerol-3-phosphate 3-phosphatidyltransferase, mitochondrial (Pgs1, Q8BHF7); CDP-diacylglycerol--glycerol-3-phosphate 3-phosphatidyltransferase, mitochondrial (Pgs1, Q8R4R7); Phosphatidylglycerophosphatase and protein-tyrosine phosphatase 1 (Ptpmt1, Q66GT5); Phosphatidylglycerophosphatase and protein-tyrosine phosphatase 1 (Ptpmt1, Q9D622); Glycerol-3-phosphate acyltransferase; Cardiolipin synthase

Genes in the diagram
Gpam, Crls1

Metabolites
Coenzyme A; Cytidine monophosphate; Cytidine triphosphate; Dihydroxyacetone phosphate; Glycerol 3-phosphate; Hydrogen Ion; Isotetradecanoyl-CoA; LysoPA(i-14:0/0:0); NAD; NADH; PG(16:0/16:0); Phosphate; Pyrophosphate; Stearoyl-CoA; Water

Summary
Cardiolipin (CL) is an important component of the inner mitochondrial membrane where it constitutes about 20% of the total lipid composition. It is essential for the optimal function of numerous enzymes that are involved in mitochondrial energy metabolism (Wikipedia). Cardiolipin biosynthesis occurs mainly in the mitochondria, but there also exists an alternative synthesis route for CDP-diacylglycerol that takes place in the endoplasmic reticulum. This second route may supplement this pathway. All membrane-localized enzymes are coloured dark green in the image. First, dihydroxyacetone phosphate (or glycerone phosphate) from glycolysis is used by the cytosolic enzyme glycerol-3-phosphate dehydrogenase [NAD(+)] to synthesize sn-glycerol 3-phosphate. Second, the mitochondrial outer membrane enzyme glycerol-3-phosphate acyltransferase esterifies an acyl-group to the sn-1 position of sn-glycerol 3-phosphate to form 1-acyl-sn-glycerol 3-phosphate (lysophosphatidic acid or LPA). Third, the enzyme 1-acyl-sn-glycerol-3-phosphate acyltransferase converts LPA into phosphatidic acid (PA or 1,2-diacyl-sn-glycerol 3-phosphate) by esterifying an acyl-group to the sn-2 position of the glycerol backbone. PA is then transferred to the inner mitochondrial membrane to continue cardiolipin synthesis. Fourth, magnesium-dependent phosphatidate cytidylyltransferase catalyzes the conversion of PA into CDP-diacylglycerol. Fifth, CDP-diacylglycerol--glycerol-3-phosphate 3-phosphatidyltransferase synthesizes phosphatidylglycerophosphate (PGP). Sixth, phosphatidylglycerophosphatase and protein-tyrosine phosphatase dephosphorylates PGP to form phosphatidylglycerol (PG). Last, cardiolipin synthase catalyzes the synthesis of cardiolipin by transferring a phosphatidyl group from a second CDP-diacylglycerol to PG. It requires a divalent metal cation cofactor.

References
PMID 3027100, PMID 3755721, PMID 3015943, PMID 1721057, PMID 16682971, PMID 16141072